Path2Models BMID000000141710: Methane metabolism
Organism: Burkholderia phymatum (strain DSM 17167 / STM815)
44 reactions and 161 genes.
The model assigns no subsystems; reactions are grouped by the KEGG pathway of their KEGG reaction, so a group may be only a fragment of its pathway. Arrows are two-way because the pipeline did not curate directions.

reaction | equation | compartment | EC | gene rule | PMID
MNXR2184_i: D-fructose-1,6-bisphosphate D-glyceraldehyde-3-phosphate-lyase (glycerone-phosphate-forming) | D-fructofuranose 1,6-bisphosphate(4-) <=> D-glyceraldehyde 3-phosphate + glycerone phosphate | intracellular | 4.1.2.13 | Bphy_0461 or Bphy_3578 or MetaCyc_GI4Z_4499_MONOMER or MetaCyc_GI4Z_3647_MONOMER or MetaCyc_GI4Z_467_MONOMER | -
MNXR1537_i: ATP:glycerone phosphotransferase | H(+) + ADP + glycerone phosphate <=> ATP + glycerone | intracellular | 2.7.1.29 | Bphy_6364 or Bphy_6365 or MetaCyc_GI4Z_6443_MONOMER or MetaCyc_GI4Z_6442_MONOMER | -
MNXR39694_i: ATP:D-fructose-6-phosphate 1-phosphotransferase | H(+) + D-fructofuranose 1,6-bisphosphate(4-) + ADP <=> ATP + beta-D-fructofuranose 6-phosphate(2-) | intracellular | 2.7.1.11 | Bphy_1098 or Bphy_0685 or Bphy_5951 or Bphy_6494 or MetaCyc_GI4Z_1124_MONOMER | -
MNXR39683_i: D-Fructose-1,6-bisphosphate 1-phosphohydrolase | H2O + D-fructofuranose 1,6-bisphosphate(4-) <=> beta-D-fructofuranose 6-phosphate(2-) + phosphate | intracellular | 3.1.3.11 | Bphy_0685 or Bphy_5951 or Bphy_6494 or Bphy_1098 or MetaCyc_GI4Z_6572_MONOMER or MetaCyc_GI4Z_698_MONOMER or MetaCyc_GI4Z_6030_MONOMER | -
MNXR32268_i: 3-Phosphoserine:2-oxoglutarate aminotransferase | 2-oxoglutarate + O-phospho-L-serine <=> 3-phospho-hydroxypyruvate + L-glutamate | intracellular | 2.6.1.52 | Bphy_0740 or MetaCyc_GI4Z_754_MONOMER | -
MNXR4184_i: 3-Phospho-D-glycerate:NAD+ 2-oxidoreductase | H(+) + NADH(2-) + 3-phospho-hydroxypyruvate <=> 3-phospho-D-glycerate + NAD(+) | intracellular | 1.1.1.95 | Bphy_0029 or Bphy_6028 or Bphy_6995 | -
MNXR4195_i: 2-Phospho-D-glycerate 2,3-phosphomutase | 3-phospho-D-glycerate <=> 2-phospho-D-glycerate | intracellular | 5.4.2.1, 5.4.2.4 | Bphy_0266 or Bphy_1985 or Bphy_2558 or MetaCyc_GI4Z_3507_MONOMER or MetaCyc_GI4Z_5121_MONOMER or MetaCyc_GI4Z_2034_MONOMER or MetaCyc_GI4Z_2609_MONOMER or MetaCyc_GI4Z_270_MONOMER | -
MNXR1898_i: 2-phospho-D-glycerate hydro-lyase (phosphoenolpyruvate-forming) | H2O + phosphoenolpyruvate <=> 2-phospho-D-glycerate | intracellular | 4.2.1.11 | Bphy_1439 or MetaCyc_GI4Z_1476_MONOMER | -
MNXR2757_i: ATP:(R)-glycerate 2-phosphotransferase | H(+) + 2-phospho-D-glycerate + ADP <=> D-glycerate + ATP | intracellular | 2.7.1.165, 2.7.1.31 | MetaCyc_GI4Z_5001_MONOMER | -
MNXR2769_i: D-Glycerate:NAD+ 2-oxidoreductase | H(+) + NADH(2-) + 3-hydroxypyruvate <=> D-glycerate + NAD(+) | intracellular | 1.1.1.26, 1.1.1.29, 1.1.1.79, 1.1.1.81 | Bphy_5928 or Bphy_0166 or Bphy_3184 or Bphy_6567 | -
MNXR3464_i: (S)-malate:NAD+ oxidoreductase | H(+) + NADH(2-) + oxaloacetate <=> NAD(+) + (S)-malate | intracellular | 1.1.1.299, 1.1.1.37, 1.1.1.38 | Bphy_4358 or MetaCyc_GI4Z_1345_MONOMER | -
MNXR9750_i: (S)-Malate:CoA ligase (ADP-forming) | CoA + ATP + (S)-malate <=> (S)-malyl-CoA + ADP + phosphate | intracellular | 6.2.1.9 | Bphy_5926 or Bphy_5927 | -
MNXR7109_i: (3S)-3-carboxy-3-hydroxypropanoyl-CoA glyoxylate-lyase (acetyl-CoA-forming) | acetyl-CoA(4-) + glyoxylate <=> (S)-malyl-CoA | intracellular | 4.1.3.24 | Bphy_5924 | -
MNXR651_i: Formaldehyde:NAD+ oxidoreductase | H2O + formaldehyde + NAD(+) <=> 2 H(+) + NADH(2-) + formate | intracellular | 1.2.1.22, 1.2.1.24, 1.2.1.3, 1.2.1.32, 1.2.1.46, 1.5.1.12 | Bphy_3307 or MetaCyc_GI4Z_3376_MONOMER | -
MNXR2200_i: Formate:NAD+ oxidoreductase | formate + NAD(+) <=> NADH(2-) + CO(2) | intracellular | 1.2.1.2 | Bphy_0726 or Bphy_0727 or Bphy_0728 or Bphy_0729 or Bphy_4517 or Bphy_4518 or Bphy_4519 or Bphy_4520 or MetaCyc_GI4Z_5777_MONOMER or MetaCyc_GI4Z_4592_MONOMER or MetaCyc_GI4Z_4593_MONOMER or MetaCyc_GI4Z_4594_MONOMER or MetaCyc_GI4Z_4817_MONOMER or MetaCyc_GI4Z_4848_MONOMER or MetaCyc_GI4Z_739_MONOMER or MetaCyc_GI4Z_740_MONOMER or MetaCyc_GI4Z_742_MONOMER | -
MNXR4381_i: phosphate:oxaloacetate carboxy-lyase (adding phosphate;phosphoenolpyruvate-forming) | H(+) + oxaloacetate + phosphate <=> CO(2) + H2O + phosphoenolpyruvate | intracellular | 4.1.1.31 | Bphy_2180 or Bphy_5925 or Bphy_0030 | -
MNXR8397_i: carbon-monoxide,water:ferredoxin oxidoreductase | CO(2) + reduced ferredoxin <=> oxidized ferredoxin + H2O + carbon monoxide(1+) | intracellular | 1.2.7.4 | Bphy_0093 or Bphy_0095 or Bphy_4547 or Bphy_4548 or Bphy_4549 | -
MNXR18594_i: carbon monoxide dehydrogenase/acetyl-CoA synthase (CODH/ACS) | H(+) + acetyl-CoA(4-) + 5,6,7,8-tetrahydromethanopterin(3-) <=> CoA + 5-methyl-5,6,7,8-tetrahydromethanopterin + carbon monoxide(1+) | intracellular | 1.2.7.4, 1.2.99.2, 2.1.1.245, 2.3.1.-, 2.3.1.169 | Bphy_0093 or Bphy_0095 or Bphy_4547 or Bphy_4548 or Bphy_4549 | -
MNXR56605_i: pyruvate:ferredoxin 2-oxidoreductase (CoA-acetylating) | H(+) + CO(2) + reduced ferredoxin + acetyl-CoA(4-) <=> CoA + oxidized ferredoxin + pyruvate | intracellular | 1.2.7.-, 1.2.7.1 | Bphy_1468 or Bphy_1469 or Bphy_1470 or Bphy_1719 or Bphy_1848 or Bphy_3758 or Bphy_3759 or Bphy_3760 or Bphy_5354 or Bphy_6075 or Bphy_6076 or Bphy_6077 or Bphy_7029 or Bphy_7030 or Bphy_7031 or Bphy_7491 or Bphy_7509 | -
MNXR4414_i: ATP:pyruvate,water phosphotransferase | H2O + pyruvate + ATP <=> 2 H(+) + AMP + phosphoenolpyruvate + phosphate | intracellular | 2.7.9.2 | Bphy_1099 or Bphy_1321 or Bphy_0460 or MetaCyc_GI4Z_1352_MONOMER or MetaCyc_GI4Z_1125_MONOMER | -
MNXR56435_i: Formylmethanofuran:(acceptor) oxidoreductase | 4 H(+) + methanofuranate(4-) + CO(2) + AH2 <=> N-formylmethanofuran(5-) + H2O + an oxidized electron acceptor | intracellular | 1.2.99.5 | Bphy_5932 or Bphy_5934 or Bphy_5935 or Bphy_6504 or Bphy_6505 or Bphy_6507 or MetaCyc_GI4Z_6013_MONOMER or MetaCyc_GI4Z_6014_MONOMER or MetaCyc_GI4Z_6583_MONOMER or MetaCyc_GI4Z_6011_MONOMER or MetaCyc_GI4Z_6585_MONOMER | -
MNXR6072_i: Formylmethanofuran:5,6,7,8-tetrahydromethanopterin 5-formyltransferase | H(+) + N-formylmethanofuran(5-) + 5,6,7,8-tetrahydromethanopterin(3-) <=> methanofuranate(4-) + N(5)-formyl-5,6,7,8-tetrahydromethanopterin(3-) | intracellular | 2.3.1.101 | Bphy_5933 or Bphy_6506 or MetaCyc_GI4Z_6012_MONOMER or MetaCyc_GI4Z_6584_MONOMER | -
MNXR17801_i: R08060 | N-formylmethanofuran(5-) + H2O <=> methanofuranate(4-) + formate | intracellular | 1.2.99.5 | Bphy_5932 or Bphy_5934 or Bphy_5935 or Bphy_6504 or Bphy_6505 or Bphy_6507 | -
MNXR4826_i: S-Formylglutathione hydrolase | H2O + S-formylglutathionate(1-) <=> H(+) + formate + glutathione | intracellular | 3.1.2.12 | Bphy_0484 or MetaCyc_GI4Z_490_MONOMER | -
MNXR6148_i: formate:NADP+ oxidoreductase | formate + NADP(+) <=> CO(2) + NADPH | intracellular | 1.2.1.2, 1.2.1.43 | Bphy_0726 or Bphy_0727 or Bphy_0728 or Bphy_0729 or Bphy_4517 or Bphy_4518 or Bphy_4519 or Bphy_4520 or MetaCyc_GI4Z_4592_MONOMER or MetaCyc_GI4Z_4593_MONOMER or MetaCyc_GI4Z_4594_MONOMER or MetaCyc_GI4Z_740_MONOMER | -
MNXR2064_i: S-(hydroxymethyl)glutathione synthase | formaldehyde + glutathione <=> S-(hydroxymethyl)glutathione(1-) | intracellular | 4.4.1.22 | - | -
MNXR2062_i: S-(hydroxymethyl)glutathione dehydrogenase | H(+) + NADH(2-) + S-formylglutathionate(1-) <=> S-(hydroxymethyl)glutathione(1-) + NAD(+) | intracellular | 1.-.-.-, 1.1.1.284 | Bphy_0483 | -
MNXR6057_i: Methane,NADH:oxygen oxidoreductase (hydroxylating) | H(+) + NADH(2-) + dioxygen + methane <=> methanol + H2O + NAD(+) | intracellular | 1.14.13.25 | Bphy_6193 | -
MNXR14745_i: methanol:ferricytochrome-c oxidoreductase | 2 H(+) + 2 ferrocytochrome c + formaldehyde <=> methanol + 2 ferricytochrome c | intracellular | 1.1.2.7 | Bphy_3803 or Bphy_3804 or Bphy_3805 or Bphy_3806 or Bphy_2521 or Bphy_4001 or Bphy_5484 | -
MNXR640_i: methanol:NAD+ oxidoreductase | H(+) + NADH(2-) + formaldehyde <=> methanol + NAD(+) | intracellular | 1.1.1.244 | Bphy_2521 or Bphy_4001 or Bphy_5484 or Bphy_3803 or Bphy_3804 or Bphy_3805 or Bphy_3806 or MetaCyc_GI4Z_6556_MONOMER or MetaCyc_GI4Z_7270_MONOMER | -
MNXR10335_i: Methanol:oxygen oxidereductase | hydrogen peroxide + formaldehyde <=> methanol + dioxygen | intracellular | 1.1.3.13 | Bphy_2521 or Bphy_4001 or Bphy_5484 or Bphy_3803 or Bphy_3804 or Bphy_3805 or Bphy_3806 | -
MNXR5519_i: 5,10-Methenyltetrahydromethanopterin 10-hydrolase (decyclizing) | H2O + 5,10-(methanylylidene)tetrahydromethanopterin(2-) <=> H(+) + N(5)-formyl-5,6,7,8-tetrahydromethanopterin(3-) | intracellular | 3.5.4.27 | Bphy_5946 or Bphy_6484 or MetaCyc_GI4Z_6025_MONOMER or MetaCyc_GI4Z_6562_MONOMER | -
MNXR4486_i: O-phospho-L-serine phosphohydrolase | H2O + O-phospho-L-serine <=> L-serine + phosphate | intracellular | 3.1.3.2, 3.1.3.26, 3.1.3.3, 3.1.3.8 | Bphy_0978 or MetaCyc_GI4Z_1001_MONOMER | -
MNXR5465_i: L-Serine:glyoxylate aminotransferase | L-serine + glyoxylate <=> glycine + 3-hydroxypyruvate | intracellular | 2.6.1.45 | Bphy_4253 or Bphy_5929 or Bphy_2449 or Bphy_3303 or Bphy_5930 or Bphy_6283 or Bphy_6867 or MetaCyc_GI4Z_6008_MONOMER or MetaCyc_GI4Z_4327_MONOMER | -
MNXR2619_i: 5,10-Methylenetetrahydrofolate:glycine hydroxymethyltransferase | (6R)-5,10-methylenetetrahydrofolate + H2O + glycine <=> L-serine + (6S)-5,6,7,8-tetrahydrofolate | intracellular | 2.1.2.1 | Bphy_2449 or Bphy_3303 or Bphy_5930 or Bphy_6283 or Bphy_6867 or Bphy_3003 or Bphy_5961 or Bphy_5971 or MetaCyc_GI4Z_6009_MONOMER or MetaCyc_GI4Z_6361_MONOMER or MetaCyc_GI4Z_6945_MONOMER or MetaCyc_GI4Z_3372_MONOMER or MetaCyc_GI4Z_2499_MONOMER | -
MNXR18595_i: 5,10-methylenetetrahydromethanopterin:glycine hydroxymethyltransferase | H2O + glycine + 5,10-methylenetetrahydromethanopterin(3-) <=> L-serine + 5,6,7,8-tetrahydromethanopterin(3-) | intracellular | 2.1.2.-, 2.1.2.1 | Bphy_2449 or Bphy_3303 or Bphy_5930 or Bphy_6283 or Bphy_6867 | -
MNXR17799_i: R08058 | H2O + 5,10-methylenetetrahydromethanopterin(3-) <=> formaldehyde + 5,6,7,8-tetrahydromethanopterin(3-) | intracellular | 4.3.-.- | Bphy_6487 or MetaCyc_GI4Z_6565_MONOMER or MetaCyc_GI4Z_5552_MONOMER | -
MNXR57492_i: methylamine:amicyanin oxidoreductase (deaminating) | NH4(+) + a reduced amicyanin + formaldehyde <=> Amicyanin + H2O + methylammonium | intracellular | 1.4.9.1 | Bphy_3809 or Bphy_3812 | -
MNXR4502_i: acetyl-CoA:phosphate acetyltransferase | CoA + acetyl phosphate(2-) <=> acetyl-CoA(4-) + phosphate | intracellular | 2.3.1.8 | Bphy_3685 or Bphy_6206 or MetaCyc_GI4Z_6284_MONOMER | -
MNXR453_i: Acetate:CoA ligase (AMP-forming) | diphosphate(3-) + AMP + acetyl-CoA(4-) <=> CoA + acetate + ATP | intracellular | 6.2.1.1 | Bphy_1850 or Bphy_1938 or Bphy_4939 or Bphy_5127 or Bphy_7028 or MetaCyc_GI4Z_7106_MONOMER or MetaCyc_GI4Z_1982_MONOMER | -
MNXR390_i: ATP:acetate phosphotransferase | acetyl phosphate(2-) + ADP <=> acetate + ATP | intracellular | 2.7.2.1, 2.7.2.15 | Bphy_3686 or MetaCyc_GI4Z_3756_MONOMER | -
MNXR17800_i: R08059 | NADPH + 5,10-(methanylylidene)tetrahydromethanopterin(2-) <=> NADP(+) + 5,10-methylenetetrahydromethanopterin(3-) | intracellular | 1.5.1.- | Bphy_6482 or MetaCyc_GI4Z_6560_MONOMER | -
MNXR6366_i: 5,10-Methylenetetrahydromethanopterin:coenzyme-F420 oxidoreductase | H(+) + reduced coenzyme F420 + 5,10-(methanylylidene)tetrahydromethanopterin(2-) <=> 2 H(+) + coenzyme gamma-F420-2(4-) + 5,10-methylenetetrahydromethanopterin(3-) | intracellular | 1.12.98.2, 1.5.99.9 | Bphy_6482 | -
MNXR56088_i: hydrogen:N5,N10-methenyltetraydromethanopterin oxidoreductase | H(+) + 5,10-methylenetetrahydromethanopterin(3-) <=> 5,10-(methanylylidene)tetrahydromethanopterin(2-) + H2 | intracellular | 1.12.98.2, 1.5.99.9 | MetaCyc_GI4Z_6560_MONOMER | -